A KEGG organism pathway
Organism: Mycobacterium tuberculosis variant bovis BCG Korea 1168P (Prokaryotes > Bacteria > Actinomycetota > Mycobacterium)
The steps and any description are KEGG's general ones. This genome's genes are matched to them by orthology.
Only part of this genome's gene assignments is listed here.

## Reactions
  Tetraacylated phosphatidyl-myo-inositol dimannoside => Tetraacylated phosphatidyl-myo-inositol trimannoside. GDP-D-mannose + Tetraacylated phosphatidyl-myo-inositol dimannoside <=> GDP + Tetraacylated phosphatidyl-myo-inositol trimannoside (R11995, EC 2.4.1.-). Catalysed by alpha-1,6-mannosyltransferase: K60_018460.
  GDP-D-mannose + 1-Phosphatidyl-D-myo-inositol => Phosphatidyl-myo-inositol monomannoside. GDP-D-mannose + 1-Phosphatidyl-D-myo-inositol <=> GDP + Phosphatidyl-myo-inositol monomannoside (R12038, EC 2.4.1.345). Catalysed by phosphatidyl-myo-inositol alpha-mannosyltransferase: K60_027150.
  Phosphatidyl-myo-inositol monomannoside => Triacylated phosphatidyl-myo-inositol monomannoside. Acyl-CoA + Phosphatidyl-myo-inositol monomannoside <=> CoA + Triacylated phosphatidyl-myo-inositol monomannoside (R12039, EC 2.3.1.265). Catalysed by phosphatidylinositol dimannoside acyltransferase: K60_027160.
  Triacylated phosphatidyl-myo-inositol monomannoside => Triacylated phosphatidyl-myo-inositol dimannoside. GDP-D-mannose + Triacylated phosphatidyl-myo-inositol monomannoside <=> GDP + Triacylated phosphatidyl-myo-inositol dimannoside (R12041, EC 2.4.1.346). Catalysed by phosphatidyl-myo-inositol dimannoside synthase: K60_022690.
  Triacylated phosphatidyl-myo-inositol dimannoside => Triacylated phosphatidyl-myo-inositol trimannoside. GDP-D-mannose + Triacylated phosphatidyl-myo-inositol dimannoside <=> GDP + Triacylated phosphatidyl-myo-inositol trimannoside (R11994, EC 2.4.1.-). Catalysed by alpha-1,6-mannosyltransferase: K60_018460.
  Phosphatidyl-myo-inositol monomannoside => Phosphatidyl-myo-inositol dimannoside. GDP-D-mannose + Phosphatidyl-myo-inositol monomannoside <=> GDP + Phosphatidyl-myo-inositol dimannoside (R12040, EC 2.4.1.346). Catalysed by phosphatidyl-myo-inositol dimannoside synthase: K60_022690.
  Phosphatidyl-myo-inositol dimannoside => Triacylated phosphatidyl-myo-inositol dimannoside. Acyl-CoA + Phosphatidyl-myo-inositol dimannoside <=> CoA + Triacylated phosphatidyl-myo-inositol dimannoside (R12042, EC 2.3.1.265). Catalysed by phosphatidylinositol dimannoside acyltransferase: K60_027160.

## Other genes on the map
  K60_039350: membrane indolylacetylinositol arabinosyltransferase embC [K11387; EC 2.4.2.-]
  K60_039470: conserved membrane protein [K13687; EC 2.4.2.-]
  K60_017180: transmembrane protein [K14340; EC 2.4.1.-]
  K60_027650: integral membrane protein [K16647; EC 2.4.2.47]

This pathway is Lipoarabinomannan (LAM) biosynthesis - Mycobacterium tuberculosis variant bovis BCG Korea 1168P.
KEGG pathway mbk00571
Class: Metabolism > Glycan biosynthesis and metabolism
